A KEGG organism pathway
Organism: Actinomyces sp. HMT 175 (Prokaryotes > Bacteria > Actinomycetota > Actinomyces)
Derived from the reference map by orthology, which does not show that the pathway is active here.
Only part of this genome's gene assignments is listed here.

Reactions:
- Glycerol => sn-Glycerol 3-phosphate. ATP + Glycerol <=> ADP + sn-Glycerol 3-phosphate (R00847, EC 2.7.1.30). Catalysed by glycerol kinase: glpK (JJJ14_02505).
- Digalactosyl-diacylglycerol => 1,2-Diacyl-3-beta-D-galactosyl-sn-glycerol. Digalactosyl-diacylglycerol + H2O <=> 1,2-Diacyl-3-beta-D-galactosyl-sn-glycerol + D-Galactose (R04470, EC 3.2.1.22). Catalysed by alpha-galactosidase: JJJ14_12440.
- Glycerone => Glycerone phosphate. Phosphoenolpyruvate + Glycerone <=> Pyruvate + Glycerone phosphate (R01012, EC 2.7.1.121). Catalysed by phosphoenolpyruvate---glycerone phosphotransferase subunit DhaK: dhaK (JJJ14_02605); phosphoenolpyruvate---glycerone phosphotransferase subunit DhaL: dhaL (JJJ14_02610), dhaL (JJJ14_08275).
- D-Glycerate => 2-Phospho-D-glycerate. D-Glycerate + ATP <=> 2-Phospho-D-glycerate + ADP (R08572, EC 2.7.1.165). Catalysed by glycerate 2-kinase: JJJ14_00725, JJJ14_07280.

The pathway described above: Glycerolipid metabolism - Actinomyces sp. HMT 175
KEGG pathway achn00561
Class: Metabolism > Lipid metabolism
